AGORA2 Escherichia coli KTE1: Transport, periplasmatic (part 5 of 6)
Organism: Escherichia coli KTE1
1153 reactions.

- D-Mannitol [extracellular space] <=> D-Mannitol [periplasm]. D-Mannitol diffusion extracellular to periplasm, no gene assigned.
- D-Mannitol [periplasm] + Phosphoenolpyruvate [cytosol] => D-Mannitol 1-phosphate [cytosol] + Pyruvate [cytosol]. mannitol transport via PEP:Pyr PTS, periplasmatic, no gene assigned.
- 3-(n-Morpholino)Propanesulfonic Acid [extracellular space] <=> 3-(n-Morpholino)Propanesulfonic Acid [periplasm]. 3-(n-Morpholino)Propanesulfonic Acid diffusion extracellular to periplasm, no gene assigned.
- ATP [cytosol] + H2O [cytosol] + 3-(n-Morpholino)Propanesulfonic Acid [periplasm] => ADP [cytosol] + H+ [cytosol] + 3-(n-Morpholino)Propanesulfonic Acid [cytosol] + phosphate [cytosol]. MOPS transport via ABC system, periplasmatic, no gene assigned.
- Menaquinone 7 [cytosol] => Menaquinone 7 [periplasm]. Menaquinone 7 secretion, periplasmatic, no gene assigned.
- Menaquinone 7 [extracellular space] <=> Menaquinone 7 [periplasm]. Menaquinone 7 diffusion extracellular to periplasm, no gene assigned.
- Morphine 3-Glucuronide [extracellular space] <=> Morphine 3-Glucuronide [periplasm]. Morphine 3-Glucuronide diffusion extracellular to periplasm, no gene assigned.
- H+ [periplasm] + Morphine 3-Glucuronide [periplasm] => H+ [cytosol] + Morphine 3-Glucuronide [cytosol]. Glucuronate transport in via proton symport Morphine 3-Glucuronide, periplasmatic, no gene assigned.
- Morphine 6-Glucuronide [extracellular space] <=> Morphine 6-Glucuronide [periplasm]. Morphine 6-Glucuronide diffusion extracellular to periplasm, no gene assigned.
- H+ [periplasm] + Morphine 6-Glucuronide [periplasm] => H+ [cytosol] + Morphine 6-Glucuronide [cytosol]. Glucuronate transport in via proton symport Morphine 6-Glucuronide, periplasmatic, no gene assigned.
- Morphine [cytosol] => Morphine [periplasm]. beta-glucuronidase reaction product export Morphine, periplasmatic, no gene assigned.
- Morphine [extracellular space] <=> Morphine [periplasm]. Morphine diffusion extracellular to periplasm, no gene assigned.
- methanesulfonate [extracellular space] <=> methanesulfonate [periplasm]. methanesulfonate diffusion extracellular to periplasm, no gene assigned.
- ATP [cytosol] + H2O [cytosol] + methanesulfonate [periplasm] => ADP [cytosol] + H+ [cytosol] + methanesulfonate [cytosol] + phosphate [cytosol]. methanesulfonate transport via ABC system (periplasm), periplasmatic, no gene assigned.
- 5-Methyltetrahydrofolate [cytosol] => 5-Methyltetrahydrofolate [periplasm]. Transport of Thf, Extracellular , periplasmatic, no gene assigned.
- Metronidazole Beta-D-Glucuronide [extracellular space] <=> Metronidazole Beta-D-Glucuronide [periplasm]. Metronidazole Beta-D-Glucuronide diffusion extracellular to periplasm, no gene assigned.
- H+ [periplasm] + Metronidazole Beta-D-Glucuronide [periplasm] => H+ [cytosol] + Metronidazole Beta-D-Glucuronide [cytosol]. Glucuronate transport in via proton symport Metronidazole Beta-D-Glucuronide, periplasmatic, no gene assigned.
- Metronidazole [cytosol] => Metronidazole [periplasm]. beta-glucuronidase reaction product export Metronidazole, periplasmatic, no gene assigned.
- Metronidazole [extracellular space] <=> Metronidazole [periplasm]. Metronidazole diffusion extracellular to periplasm, no gene assigned.
- Sodium [extracellular space] <=> Sodium [periplasm]. Sodium diffusion extracellular to periplasm, no gene assigned.
- H+ [cytosol] + Nicotinate [cytosol] <=> H+ [periplasm] + Nicotinate [periplasm]. Nicotinic acid transport by proton symport reversible, periplasmatic, no gene assigned.
- Nicotinate [extracellular space] <=> Nicotinate [periplasm]. Nicotinate diffusion extracellular to periplasm, no gene assigned.
- H+ [periplasm] + Sodium [cytosol] <=> H+ [cytosol] + Sodium [periplasm]. Sodium Proton Antiporter (H:Na Is 1:1), periplasmatic, no gene assigned.
- H+ [cytosol] + Nicotinamide [cytosol] <=> H+ [periplasm] + Nicotinamide [periplasm]. Nicotinamide transport by proton symport reversible, periplasmatic, no gene assigned.
- Nicotinamide [extracellular space] <=> Nicotinamide [periplasm]. Nicotinamide diffusion extracellular to periplasm, no gene assigned.
- Nitrosochloramphenicol [extracellular space] <=> Nitrosochloramphenicol [periplasm]. Nitrosochloramphenicol diffusion extracellular to periplasm, no gene assigned.
- Ammonium [periplasm] <=> Ammonium [cytosol]. Transport of Ammonium ion, periplasmatic, no gene assigned.
- Ammonium [extracellular space] <=> Ammonium [periplasm]. Ammonium diffusion extracellular to periplasm, no gene assigned.
- NMN [extracellular space] <=> NMN [periplasm]. NMN diffusion extracellular to periplasm, no gene assigned.
- NMN [periplasm] => NMN [cytosol]. NMN permease, periplasmatic, no gene assigned.
- Nitrite [extracellular space] <=> Nitrite [periplasm]. Nitrite diffusion extracellular to periplasm, no gene assigned.
- H+ [periplasm] + Nitrite [periplasm] => H+ [cytosol] + Nitrite [cytosol]. nitrite transport in via proton symport, irreversible, periplasmatic, no gene assigned.
- Nitrite [cytosol] + Nitrate [periplasm] => Nitrite [periplasm] + Nitrate [cytosol]. nitrate transport in via nitrite antiport, periplasmatic, no gene assigned.
- Nitrate [extracellular space] <=> Nitrate [periplasm]. Nitrate diffusion extracellular to periplasm, no gene assigned.
- ATP [cytosol] + H2O [cytosol] + Nitrate [periplasm] => ADP [cytosol] + H+ [cytosol] + Nitrate [cytosol] + phosphate [cytosol]. nitrate transport via ABC system, periplasmatic (EC 3.6.3.26), no gene assigned.
- H+ [periplasm] + Nitrate [periplasm] => H+ [cytosol] + Nitrate [cytosol]. nitrate transport in via proton symport, periplasmatic, no gene assigned.
- Nisoldipine (M5) Glucuronide [extracellular space] <=> Nisoldipine (M5) Glucuronide [periplasm]. Nisoldipine (M5) Glucuronide diffusion extracellular to periplasm, no gene assigned.
- H+ [periplasm] + Nisoldipine (M5) Glucuronide [periplasm] => H+ [cytosol] + Nisoldipine (M5) Glucuronide [cytosol]. Glucuronate transport in via proton symport Nisoldipine (M5) Glucuronide, periplasmatic, no gene assigned.
- Nisoldipine (M5) [cytosol] => Nisoldipine (M5) [periplasm]. beta-glucuronidase reaction product export Nisoldipine (M5), periplasmatic, no gene assigned.
- Nisoldipine (M5) [extracellular space] <=> Nisoldipine (M5) [periplasm]. Nisoldipine (M5) diffusion extracellular to periplasm, no gene assigned.
- Norverapamil Glucuronide [extracellular space] <=> Norverapamil Glucuronide [periplasm]. Norverapamil Glucuronide diffusion extracellular to periplasm, no gene assigned.
- H+ [periplasm] + Norverapamil Glucuronide [periplasm] => H+ [cytosol] + Norverapamil Glucuronide [cytosol]. Glucuronate transport in via proton symport Norverapamil Glucuronide, periplasmatic, no gene assigned.
- Norverapamil [extracellular space] <=> Norverapamil [periplasm]. Norverapamil diffusion extracellular to periplasm, no gene assigned.
- Nitrazepam, Benzalin, Neozepam [extracellular space] <=> Nitrazepam, Benzalin, Neozepam [periplasm]. Nitrazepam, Benzalin, Neozepam diffusion extracellular to periplasm, no gene assigned.
- N-Hydroxylated Phenacetin Glucuronide [extracellular space] <=> N-Hydroxylated Phenacetin Glucuronide [periplasm]. N-Hydroxylated Phenacetin Glucuronide diffusion extracellular to periplasm, no gene assigned.
- N-Hydroxylated Phenacetin Glucuronide [periplasm] + H+ [periplasm] => N-Hydroxylated Phenacetin Glucuronide [cytosol] + H+ [cytosol]. Glucuronate transport in via proton symport N-Hydroxylated Phenacetin Glucuronide, periplasmatic, no gene assigned.
- N-Hydroxylated Phenacetin [cytosol] => N-Hydroxylated Phenacetin [periplasm]. beta-glucuronidase reaction product export N-Hydroxylated Phenacetin, periplasmatic, no gene assigned.
- N-Hydroxylated Phenacetin [extracellular space] <=> N-Hydroxylated Phenacetin [periplasm]. N-Hydroxylated Phenacetin diffusion extracellular to periplasm, no gene assigned.
- O2 [periplasm] => O2 [cytosol]. O2 transport in via diffusion, periplasmatic, no gene assigned.
- O2 [extracellular space] <=> O2 [periplasm]. O2 diffusion extracellular to periplasm, no gene assigned.
- octadecanoate (n-C18:0) [extracellular space] <=> octadecanoate (n-C18:0) [periplasm]. octadecanoate (n-C18:0) diffusion extracellular to periplasm, no gene assigned.
- H+ [periplasm] + octadecanoate (n-C18:0) [periplasm] => H+ [cytosol] + octadecanoate (n-C18:0) [cytosol]. Octadecanoate transport via proton symport, periplasmatic, no gene assigned.
- O-Desmethylepigalantamine Glucuronide [extracellular space] <=> O-Desmethylepigalantamine Glucuronide [periplasm]. O-Desmethylepigalantamine Glucuronide diffusion extracellular to periplasm, no gene assigned.
- H+ [periplasm] + O-Desmethylepigalantamine Glucuronide [periplasm] => H+ [cytosol] + O-Desmethylepigalantamine Glucuronide [cytosol]. Glucuronate transport in via proton symport O-Desmethylepigalantamine Glucuronide, periplasmatic, no gene assigned.
- O-Desmethylepigalantamine [cytosol] => O-Desmethylepigalantamine [periplasm]. beta-glucuronidase reaction product export O-Desmethylepigalantamine, periplasmatic, no gene assigned.
- O-Desmethylepigalantamine [extracellular space] <=> O-Desmethylepigalantamine [periplasm]. O-Desmethylepigalantamine diffusion extracellular to periplasm, no gene assigned.
- O-Desmethylgalantamine Glucuronide [extracellular space] <=> O-Desmethylgalantamine Glucuronide [periplasm]. O-Desmethylgalantamine Glucuronide diffusion extracellular to periplasm, no gene assigned.
- H+ [periplasm] + O-Desmethylgalantamine Glucuronide [periplasm] => H+ [cytosol] + O-Desmethylgalantamine Glucuronide [cytosol]. Glucuronate transport in via proton symport O-Desmethylgalantamine Glucuronide, periplasmatic, no gene assigned.
- O-Desmethylgalantamine [cytosol] => O-Desmethylgalantamine [periplasm]. beta-glucuronidase reaction product export O-Desmethylgalantamine, periplasmatic, no gene assigned.
- O-Desmethylgalantamine [extracellular space] <=> O-Desmethylgalantamine [periplasm]. O-Desmethylgalantamine diffusion extracellular to periplasm, no gene assigned.
- Etravarine Monohydroxylated Glucuronide (M7) [extracellular space] <=> Etravarine Monohydroxylated Glucuronide (M7) [periplasm]. Etravarine Monohydroxylated Glucuronide (M7) diffusion extracellular to periplasm, no gene assigned.
- H+ [periplasm] + Etravarine Monohydroxylated Glucuronide (M7) [periplasm] => H+ [cytosol] + Etravarine Monohydroxylated Glucuronide (M7) [cytosol]. Glucuronate transport in via proton symport Etravarine Monohydroxylated Glucuronide (M7), periplasmatic, no gene assigned.
- Etravarine Monohydroxylated (M1, M2, M3) [cytosol] => Etravarine Monohydroxylated (M1, M2, M3) [periplasm]. beta-glucuronidase reaction product export Etravarine Monohydroxylated (M1  M2  M3), periplasmatic, no gene assigned.
- Etravarine Monohydroxylated (M1, M2, M3) [extracellular space] <=> Etravarine Monohydroxylated (M1, M2, M3) [periplasm]. Etravarine Monohydroxylated (M1, M2, M3) diffusion extracellular to periplasm, no gene assigned.
- Phenobarbital O-Glucuronide [extracellular space] <=> Phenobarbital O-Glucuronide [periplasm]. Phenobarbital O-Glucuronide diffusion extracellular to periplasm, no gene assigned.
- H+ [periplasm] + Phenobarbital O-Glucuronide [periplasm] => H+ [cytosol] + Phenobarbital O-Glucuronide [cytosol]. Glucuronate transport in via proton symport Phenobarbital O-Glucuronide, periplasmatic, no gene assigned.
- P-Hydroxyphenobarbital [cytosol] => P-Hydroxyphenobarbital [periplasm]. beta-glucuronidase reaction product export P-Hydroxyphenobarbital, periplasmatic, no gene assigned.
- P-Hydroxyphenobarbital [extracellular space] <=> P-Hydroxyphenobarbital [periplasm]. P-Hydroxyphenobarbital diffusion extracellular to periplasm, no gene assigned.
- oxalate(2-) [cytosol] => oxalate(2-) [periplasm]. Oxalate secretion by diffusion, periplasmatic, no gene assigned.
- oxalate(2-) [extracellular space] <=> oxalate(2-) [periplasm]. oxalate(2-) diffusion extracellular to periplasm, no gene assigned.
- phenylacetate [extracellular space] <=> phenylacetate [periplasm]. phenylacetate diffusion extracellular to periplasm, no gene assigned.
- H+ [periplasm] + phenylacetate [periplasm] <=> H+ [cytosol] + phenylacetate [cytosol]. phenylacetate transport in via proton symporter, periplasmatic, no gene assigned.
- Lead [extracellular space] <=> Lead [periplasm]. Lead diffusion extracellular to periplasm, no gene assigned.
- ATP [cytosol] + H2O [cytosol] + Lead [cytosol] => ADP [cytosol] + H+ [cytosol] + Lead [periplasm] + phosphate [cytosol]. Lead (Pb+2) ABC transporter, periplasmatic, no gene assigned.
- p-Cresol [extracellular space] <=> p-Cresol [periplasm]. p-Cresol diffusion extracellular to periplasm, no gene assigned.
- H+ [periplasm] + p-Cresol [periplasm] <=> H+ [cytosol] + p-Cresol [cytosol]. p-cresol transport via proton symport, periplasmatic, no gene assigned.
- Protoheme [extracellular space] <=> Protoheme [periplasm]. Protoheme diffusion extracellular to periplasm, no gene assigned.
- ATP [cytosol] + H2O [cytosol] + Protoheme [periplasm] => ADP [cytosol] + H+ [cytosol] + Protoheme [cytosol] + phosphate [cytosol]. Heme transport via ABC system, periplasmatic, no gene assigned.
- L-phenylalanine [extracellular space] <=> L-phenylalanine [periplasm]. L-phenylalanine diffusion extracellular to periplasm, no gene assigned.
- H+ [periplasm] + L-phenylalanine [periplasm] => H+ [cytosol] + L-phenylalanine [cytosol]. L-phenylalanine transport via proton symport, periplasmatic, no gene assigned.
- L-phenylalanine [periplasm] <=> L-phenylalanine [cytosol]. Transport of L-Phenylalanine  via Diffusion, periplasmatic, no gene assigned.
- 3-(3-Hydroxyphenyl)Propionate Glucuronide [extracellular space] <=> 3-(3-Hydroxyphenyl)Propionate Glucuronide [periplasm]. 3-(3-Hydroxyphenyl)Propionate Glucuronide diffusion extracellular to periplasm, no gene assigned.
- H+ [periplasm] + 3-(3-Hydroxyphenyl)Propionate Glucuronide [periplasm] => H+ [cytosol] + 3-(3-Hydroxyphenyl)Propionate Glucuronide [cytosol]. Glucuronate transport in via proton symport 3-(3-Hydroxyphenyl)Propionate Glucuronide, periplasmatic, no gene assigned.
- p-hydroxyphenylpropionic acid [cytosol] => p-hydroxyphenylpropionic acid [periplasm]. beta-glucuronidase reaction product export 3-(3-hydroxyphenyl)propionate, periplasmatic, no gene assigned.
- p-hydroxyphenylpropionic acid [extracellular space] <=> p-hydroxyphenylpropionic acid [periplasm]. p-hydroxyphenylpropionic acid diffusion extracellular to periplasm, no gene assigned.
- Phenacetin Glucuronide [extracellular space] <=> Phenacetin Glucuronide [periplasm]. Phenacetin Glucuronide diffusion extracellular to periplasm, no gene assigned.
- H+ [periplasm] + Phenacetin Glucuronide [periplasm] => H+ [cytosol] + Phenacetin Glucuronide [cytosol]. Glucuronate transport in via proton symport Phenacetin Glucuronide, periplasmatic, no gene assigned.
- Pimelate [extracellular space] <=> Pimelate [periplasm]. Pimelate diffusion extracellular to periplasm, no gene assigned.
- Pimelate [periplasm] <=> Pimelate [cytosol]. pimelate transport via diffusion, reversible, periplasmatic, no gene assigned.
- ATP [cytosol] + H2O [cytosol] + phosphate [periplasm] => ADP [cytosol] + H+ [cytosol] + 2 phosphate [cytosol]. phosphate transport via ABC system, periplasmatic, no gene assigned.
- H+ [periplasm] + phosphate [periplasm] => H+ [cytosol] + phosphate [cytosol]. PIt6b irreversible, periplasmatic, no gene assigned.
- 3 Sodium [periplasm] + phosphate [periplasm] => 3 Sodium [cytosol] + phosphate [cytosol]. PIt7ir, periplasmatic, no gene assigned.
- phosphate [extracellular space] <=> phosphate [periplasm]. hydrogenphosphate diffusion extracellular to periplasm, no gene assigned.
- (R)-Pantothenate [extracellular space] <=> (R)-Pantothenate [periplasm]. (R)-Pantothenate diffusion extracellular to periplasm, no gene assigned.
- Sodium [periplasm] + (R)-Pantothenate [periplasm] => Sodium [cytosol] + (R)-Pantothenate [cytosol]. Pantothenate sodium symporter, periplasmatic, no gene assigned.
- H+ [cytosol] + Propionate [cytosol] <=> H+ [periplasm] + Propionate [periplasm]. Propionate transport via proton symport reversible, periplasmatic, no gene assigned.
- Propionate [extracellular space] <=> Propionate [periplasm]. propionate diffusion extracellular to periplasm, no gene assigned.
- Diphosphate [cytosol] => Diphosphate [periplasm]. Diphosphate exporter, periplasmatic, no gene assigned.
- Diphosphate [extracellular space] <=> Diphosphate [periplasm]. Diphosphate diffusion extracellular to periplasm, no gene assigned.
- Phenylpropanoate [extracellular space] <=> Phenylpropanoate [periplasm]. Phenylpropanoate diffusion extracellular to periplasm, no gene assigned.
- H+ [periplasm] + Phenylpropanoate [periplasm] <=> H+ [cytosol] + Phenylpropanoate [cytosol]. 3-phenylpropionate transport via proton symport, reversible, periplasmatic, no gene assigned.
- Probenecid Acyl Beta-D-Glucuronide [extracellular space] <=> Probenecid Acyl Beta-D-Glucuronide [periplasm]. Probenecid Acyl Beta-D-Glucuronide diffusion extracellular to periplasm, no gene assigned.
- H+ [periplasm] + Probenecid Acyl Beta-D-Glucuronide [periplasm] => H+ [cytosol] + Probenecid Acyl Beta-D-Glucuronide [cytosol]. Glucuronate transport in via proton symport Probenecid Acyl Beta-D-Glucuronide, periplasmatic, no gene assigned.
- Probenecid [cytosol] => Probenecid [periplasm]. beta-glucuronidase reaction product export Probenecid, periplasmatic, no gene assigned.
- Probenecid [extracellular space] <=> Probenecid [periplasm]. Probenecid diffusion extracellular to periplasm, no gene assigned.
- Prontosil Glucuronide [extracellular space] <=> Prontosil Glucuronide [periplasm]. Prontosil Glucuronide diffusion extracellular to periplasm, no gene assigned.
- H+ [periplasm] + Prontosil Glucuronide [periplasm] => H+ [cytosol] + Prontosil Glucuronide [cytosol]. Glucuronate transport in via proton symport Prontosil Glucuronide, periplasmatic, no gene assigned.
- Prontosil [cytosol] => Prontosil [periplasm]. beta-glucuronidase reaction product export Prontosil, periplasmatic, no gene assigned.
- Prontosil [extracellular space] <=> Prontosil [periplasm]. Prontosil diffusion extracellular to periplasm, no gene assigned.
- Propranolol Glucuronide [extracellular space] <=> Propranolol Glucuronide [periplasm]. Propranolol Glucuronide diffusion extracellular to periplasm, no gene assigned.
- H+ [periplasm] + Propranolol Glucuronide [periplasm] => H+ [cytosol] + Propranolol Glucuronide [cytosol]. Glucuronate transport in via proton symport Propranolol Glucuronide, periplasmatic, no gene assigned.
- Propranolol [cytosol] => Propranolol [periplasm]. beta-glucuronidase reaction product export Propranolol, periplasmatic, no gene assigned.
- Propranolol [extracellular space] <=> Propranolol [periplasm]. Propranolol diffusion extracellular to periplasm, no gene assigned.
- L-proline [extracellular space] <=> L-proline [periplasm]. L-proline diffusion extracellular to periplasm, no gene assigned.
- L-proline [periplasm] <=> L-proline [cytosol]. Transport of Proline via Pat4, periplasmatic, no gene assigned.
- ATP [cytosol] + H2O [cytosol] + L-proline [periplasm] => ADP [cytosol] + H+ [cytosol] + phosphate [cytosol] + L-proline [cytosol]. L-proline transport via ABC system, periplasmatic, no gene assigned.
- H+ [periplasm] + L-proline [periplasm] => H+ [cytosol] + L-proline [cytosol]. L proline transport in via proton symport, periplasmatic, no gene assigned.
- Sodium [periplasm] + L-proline [periplasm] => Sodium [cytosol] + L-proline [cytosol]. Na+/Proline-L Symporter, periplasmatic, no gene assigned.
- Paroxetine Mii Glucuronide [extracellular space] <=> Paroxetine Mii Glucuronide [periplasm]. Paroxetine Mii Glucuronide diffusion extracellular to periplasm, no gene assigned.
- H+ [periplasm] + Paroxetine Mii Glucuronide [periplasm] => H+ [cytosol] + Paroxetine Mii Glucuronide [cytosol]. Glucuronate transport in via proton symport Paroxetine Mii Glucuronide, periplasmatic, no gene assigned.
- Paroxetine Mii [cytosol] => Paroxetine Mii [periplasm]. beta-glucuronidase reaction product export Paroxetine Mii, periplasmatic, no gene assigned.
- Paroxetine Mii [extracellular space] <=> Paroxetine Mii [periplasm]. Paroxetine Mii diffusion extracellular to periplasm, no gene assigned.
- Paroxetine Mi Glucuronide [extracellular space] <=> Paroxetine Mi Glucuronide [periplasm]. Paroxetine Mi Glucuronide diffusion extracellular to periplasm, no gene assigned.
- H+ [periplasm] + Paroxetine Mi Glucuronide [periplasm] => H+ [cytosol] + Paroxetine Mi Glucuronide [cytosol]. Glucuronate transport in via proton symport Paroxetine Mi Glucuronide, periplasmatic, no gene assigned.
- Paroxetine Mi [cytosol] => Paroxetine Mi [periplasm]. beta-glucuronidase reaction product export Paroxetine Mi, periplasmatic, no gene assigned.
- Paroxetine Mi [extracellular space] <=> Paroxetine Mi [periplasm]. Paroxetine Mi diffusion extracellular to periplasm, no gene assigned.
- Putrescine [extracellular space] <=> Putrescine [periplasm]. Putrescine diffusion extracellular to periplasm, no gene assigned.
- ATP [cytosol] + H2O [cytosol] + Putrescine [periplasm] => ADP [cytosol] + H+ [cytosol] + phosphate [cytosol] + Putrescine [cytosol]. Putrescine-ABC transport, periplasmatic (EC 3.6.3.31), no gene assigned.
- Putrescine [cytosol] => Putrescine [periplasm]. putrescine excretion (cytosol to extracellular), periplasmatic, no gene assigned.
- pitavastatin-glucuronide [extracellular space] <=> pitavastatin-glucuronide [periplasm]. pitavastatin-glucuronide diffusion extracellular to periplasm, no gene assigned.
- H+ [periplasm] + pitavastatin-glucuronide [periplasm] => H+ [cytosol] + pitavastatin-glucuronide [cytosol]. Glucuronate transport in via proton symport pitavastatin-glucuronide, periplasmatic, no gene assigned.
- pitavastatin [cytosol] => pitavastatin [periplasm]. beta-glucuronidase reaction product export pitavastatin, periplasmatic, no gene assigned.
- pitavastatin [extracellular space] <=> pitavastatin [periplasm]. pitavastatin diffusion extracellular to periplasm, no gene assigned.
- pravastatin glucuronide [extracellular space] <=> pravastatin glucuronide [periplasm]. pravastatin glucuronide diffusion extracellular to periplasm, no gene assigned.
- H+ [periplasm] + pravastatin glucuronide [periplasm] => H+ [cytosol] + pravastatin glucuronide [cytosol]. Glucuronate transport in via proton symport pravastatin glucuronide, periplasmatic, no gene assigned.
- pravastatin [cytosol] => pravastatin [periplasm]. beta-glucuronidase reaction product export pravastatin, periplasmatic, no gene assigned.
- pravastatin [extracellular space] <=> pravastatin [periplasm]. pravastatin diffusion extracellular to periplasm, no gene assigned.
- Pyridoxamine [extracellular space] <=> Pyridoxamine [periplasm]. Pyridoxamine diffusion extracellular to periplasm, no gene assigned.
- ATP [cytosol] + H2O [cytosol] + Pyridoxamine [periplasm] => ADP [cytosol] + H+ [cytosol] + phosphate [cytosol] + Pyridoxamine [cytosol]. Pyridoxamine transport via ECF transporter, periplasmatic, no gene assigned.
- Pyridoxine [extracellular space] <=> Pyridoxine [periplasm]. Pyridoxine diffusion extracellular to periplasm, no gene assigned.
- ATP [cytosol] + H2O [cytosol] + Pyridoxine [periplasm] => ADP [cytosol] + H+ [cytosol] + phosphate [cytosol] + Pyridoxine [cytosol]. Pyridoxine transport via ECF transporter, periplasmatic, no gene assigned.
- Pyridoxal [extracellular space] <=> Pyridoxal [periplasm]. Pyridoxal diffusion extracellular to periplasm, no gene assigned.
- ATP [cytosol] + H2O [cytosol] + Pyridoxal [periplasm] => ADP [cytosol] + H+ [cytosol] + phosphate [cytosol] + Pyridoxal [cytosol]. Pyridoxal transport via ECF transporter, periplasmatic, no gene assigned.
- Lactam N-Glucuronide Of R406 [extracellular space] <=> Lactam N-Glucuronide Of R406 [periplasm]. Lactam N-Glucuronide Of R406 diffusion extracellular to periplasm, no gene assigned.
- H+ [periplasm] + Lactam N-Glucuronide Of R406 [periplasm] => H+ [cytosol] + Lactam N-Glucuronide Of R406 [cytosol]. Glucuronate transport in via proton symport Lactam N-Glucuronide Of R406, periplasmatic, no gene assigned.
- R406 [cytosol] => R406 [periplasm]. beta-glucuronidase reaction product export R406, periplasmatic, no gene assigned.
- R406 [extracellular space] <=> R406 [periplasm]. R406 diffusion extracellular to periplasm, no gene assigned.
- Glucuronide R529 [extracellular space] <=> Glucuronide R529 [periplasm]. Glucuronide R529 diffusion extracellular to periplasm, no gene assigned.
- H+ [periplasm] + Glucuronide R529 [periplasm] => H+ [cytosol] + Glucuronide R529 [cytosol]. Glucuronate transport in via proton symport Glucuronide R529, periplasmatic, no gene assigned.
- R529 [cytosol] => R529 [periplasm]. beta-glucuronidase reaction product export R529, periplasmatic, no gene assigned.
- R529 [extracellular space] <=> R529 [periplasm]. R529 diffusion extracellular to periplasm, no gene assigned.
- R788 (Fostamatinib) [extracellular space] <=> R788 (Fostamatinib) [periplasm]. R788 (Fostamatinib) diffusion extracellular to periplasm, no gene assigned.
- regorafenib-N-ß-glucuronide [extracellular space] <=> regorafenib-N-ß-glucuronide [periplasm]. regorafenib-N-?î?Ö-glucuronide diffusion extracellular to periplasm, no gene assigned.
- H+ [periplasm] + regorafenib-N-ß-glucuronide [periplasm] => H+ [cytosol] + regorafenib-N-ß-glucuronide [cytosol]. Glucuronate transport in via proton symport regorafenib-glucuronide, periplasmatic, no gene assigned.
- Regorafenib [cytosol] => Regorafenib [periplasm]. beta-glucuronidase reaction product export regorafenib, periplasmatic, no gene assigned.
- Regorafenib [extracellular space] <=> Regorafenib [periplasm]. Regorafenib diffusion extracellular to periplasm, no gene assigned.
- Repaglinide Acyl-Beta-D-Glucuronide [extracellular space] <=> Repaglinide Acyl-Beta-D-Glucuronide [periplasm]. Repaglinide Acyl-Beta-D-Glucuronide diffusion extracellular to periplasm, no gene assigned.
- H+ [periplasm] + Repaglinide Acyl-Beta-D-Glucuronide [periplasm] => H+ [cytosol] + Repaglinide Acyl-Beta-D-Glucuronide [cytosol]. Glucuronate transport in via proton symport Repaglinide Acyl-Beta-D-Glucuronide, periplasmatic, no gene assigned.
- Repaglinide [cytosol] => Repaglinide [periplasm]. beta-glucuronidase reaction product export Repaglinide, periplasmatic, no gene assigned.
- Repaglinide [extracellular space] <=> Repaglinide [periplasm]. Repaglinide diffusion extracellular to periplasm, no gene assigned.
- Riboflavin [extracellular space] <=> Riboflavin [periplasm]. Riboflavin diffusion extracellular to periplasm, no gene assigned.
- H+ [periplasm] + Riboflavin [periplasm] <=> H+ [cytosol] + Riboflavin [cytosol]. riboflavin transport in via proton symport reversible, periplasmatic, no gene assigned.
- D-ribose [extracellular space] <=> D-ribose [periplasm]. D-ribose diffusion extracellular to periplasm, no gene assigned.
- ATP [cytosol] + H2O [cytosol] + D-ribose [periplasm] => ADP [cytosol] + H+ [cytosol] + phosphate [cytosol] + D-ribose [cytosol]. D-ribose transport via ABC system, periplasmatic (EC 3.6.3.17), no gene assigned.
- ATP [cytosol] + H2O [cytosol] + D-ribose [cytosol] => ADP [cytosol] + H+ [cytosol] + phosphate [cytosol] + D-ribose [periplasm]. D-ribose transport out via ABC system, periplasmatic, no gene assigned.
- L-Rhamnose [extracellular space] <=> L-Rhamnose [periplasm]. L-Rhamnose diffusion extracellular to periplasm, no gene assigned.
- H+ [periplasm] + L-Rhamnose [periplasm] <=> H+ [cytosol] + L-Rhamnose [cytosol]. L-rhamnose transport via proton symport, periplasmatic, no gene assigned.
- SKF 104557 Carbamyl Glucuronide [extracellular space] <=> SKF 104557 Carbamyl Glucuronide [periplasm]. SKF 104557 Carbamyl Glucuronide diffusion extracellular to periplasm, no gene assigned.
- H+ [periplasm] + SKF 104557 Carbamyl Glucuronide [periplasm] => H+ [cytosol] + SKF 104557 Carbamyl Glucuronide [cytosol]. Glucuronate transport in via proton symport SKF 104557 Carbamyl Glucuronide, periplasmatic, no gene assigned.
- SKF 104557 (N-Despropyl Ropinirole) [cytosol] => SKF 104557 (N-Despropyl Ropinirole) [periplasm]. beta-glucuronidase reaction product export SKF 104557  (N-Despropyl Ropinirole), periplasmatic, no gene assigned.
- SKF 104557 (N-Despropyl Ropinirole) [extracellular space] <=> SKF 104557 (N-Despropyl Ropinirole) [periplasm]. SKF 104557  (N-Despropyl Ropinirole) diffusion extracellular to periplasm, no gene assigned.
- SKF 96990 Glucuronide [extracellular space] <=> SKF 96990 Glucuronide [periplasm]. SKF 96990 Glucuronide diffusion extracellular to periplasm, no gene assigned.
- H+ [periplasm] + SKF 96990 Glucuronide [periplasm] => H+ [cytosol] + SKF 96990 Glucuronide [cytosol]. Glucuronate transport in via proton symport SKF 96990 Glucuronide, periplasmatic, no gene assigned.
- SKF 96990 [cytosol] => SKF 96990 [periplasm]. beta-glucuronidase reaction product export SKF 96990, periplasmatic, no gene assigned.
- SKF 96990 [extracellular space] <=> SKF 96990 [periplasm]. SKF 96990 diffusion extracellular to periplasm, no gene assigned.
- SKF 89124 Glucuronide [extracellular space] <=> SKF 89124 Glucuronide [periplasm]. SKF 89124 Glucuronide diffusion extracellular to periplasm, no gene assigned.
- H+ [periplasm] + SKF 89124 Glucuronide [periplasm] => H+ [cytosol] + SKF 89124 Glucuronide [cytosol]. Glucuronate transport in via proton symport SKF 89124 Glucuronide, periplasmatic, no gene assigned.
- Hydroxy Ropinirole [cytosol] => Hydroxy Ropinirole [periplasm]. beta-glucuronidase reaction product export Hydroxy Ropinirole, periplasmatic, no gene assigned.
- Hydroxy Ropinirole [extracellular space] <=> Hydroxy Ropinirole [periplasm]. Hydroxy Ropinirole diffusion extracellular to periplasm, no gene assigned.
- rosuvastatin-glucuronide [extracellular space] <=> rosuvastatin-glucuronide [periplasm]. rosuvastatin-glucuronide diffusion extracellular to periplasm, no gene assigned.
- H+ [periplasm] + rosuvastatin-glucuronide [periplasm] => H+ [cytosol] + rosuvastatin-glucuronide [cytosol]. Glucuronate transport in via proton symport rosuvastatin-glucuronide, periplasmatic, no gene assigned.
- rosuvastatin [cytosol] => rosuvastatin [periplasm]. beta-glucuronidase reaction product export rosuvastatin, periplasmatic, no gene assigned.
- rosuvastatin [extracellular space] <=> rosuvastatin [periplasm]. rosuvastatin diffusion extracellular to periplasm, no gene assigned.
- R-6-Hydroxywarfarin Glucuronate [extracellular space] <=> R-6-Hydroxywarfarin Glucuronate [periplasm]. R-6-Hydroxywarfarin Glucuronate diffusion extracellular to periplasm, no gene assigned.
- R-6-Hydroxywarfarin Glucuronate [periplasm] + H+ [periplasm] => R-6-Hydroxywarfarin Glucuronate [cytosol] + H+ [cytosol]. Glucuronate transport in via proton symport R-6-Hydroxywarfarin Glucuronate, periplasmatic, no gene assigned.
- R-6-Hydroxywarfarin [cytosol] => R-6-Hydroxywarfarin [periplasm]. beta-glucuronidase reaction product export R-6-Hydroxywarfarin, periplasmatic, no gene assigned.
- R-6-Hydroxywarfarin [extracellular space] <=> R-6-Hydroxywarfarin [periplasm]. R-6-Hydroxywarfarin diffusion extracellular to periplasm, no gene assigned.
- R-7-Hydroxy Warfarin Glucuronate [extracellular space] <=> R-7-Hydroxy Warfarin Glucuronate [periplasm]. R-7-Hydroxy Warfarin Glucuronate diffusion extracellular to periplasm, no gene assigned.
- R-7-Hydroxy Warfarin Glucuronate [periplasm] + H+ [periplasm] => R-7-Hydroxy Warfarin Glucuronate [cytosol] + H+ [cytosol]. Glucuronate transport in via proton symport R-7-Hydroxy Warfarin Glucuronate, periplasmatic, no gene assigned.
- R-7-Hydroxywarfarin [cytosol] => R-7-Hydroxywarfarin [periplasm]. beta-glucuronidase reaction product export R-7-Hydroxywarfarin, periplasmatic, no gene assigned.
- R-7-Hydroxywarfarin [extracellular space] <=> R-7-Hydroxywarfarin [periplasm]. R-7-Hydroxywarfarin diffusion extracellular to periplasm, no gene assigned.
- R-8-Hydroxywarfarin Glucuronate [extracellular space] <=> R-8-Hydroxywarfarin Glucuronate [periplasm]. R-8-Hydroxywarfarin Glucuronate diffusion extracellular to periplasm, no gene assigned.
- R-8-Hydroxywarfarin Glucuronate [periplasm] + H+ [periplasm] => R-8-Hydroxywarfarin Glucuronate [cytosol] + H+ [cytosol]. Glucuronate transport in via proton symport R-8-Hydroxywarfarin Glucuronate, periplasmatic, no gene assigned.
- R-8-Hydroxywarfarin [cytosol] => R-8-Hydroxywarfarin [periplasm]. beta-glucuronidase reaction product export R-8-Hydroxywarfarin, periplasmatic, no gene assigned.
- R-8-Hydroxywarfarin [extracellular space] <=> R-8-Hydroxywarfarin [periplasm]. R-8-Hydroxywarfarin diffusion extracellular to periplasm, no gene assigned.
- Salicin [extracellular space] <=> Salicin [periplasm]. Salicin diffusion extracellular to periplasm, no gene assigned.
- Phosphoenolpyruvate [cytosol] + Salicin [periplasm] => Pyruvate [cytosol] + Salicin 6-phosphate [cytosol]. salicin transport via PEP:Pyr PTS, periplasmatic, no gene assigned.
- D-glucitol [extracellular space] <=> D-glucitol [periplasm]. D-glucitol diffusion extracellular to periplasm, no gene assigned.
- Phosphoenolpyruvate [cytosol] + D-glucitol [periplasm] => Pyruvate [cytosol] + D-Sorbitol 6-phosphate [cytosol]. D sorbitol transport via PEPPyr PTS, periplasmatic, no gene assigned.
- Sb-611855 (Intermediate Of M3) [cytosol] => Sb-611855 (Intermediate Of M3) [periplasm]. beta-glucuronidase reaction product export Sb-611855 (Intermediate Of M3), periplasmatic, no gene assigned.
- Sb-611855 (Intermediate Of M3) [extracellular space] <=> Sb-611855 (Intermediate Of M3) [periplasm]. Sb-611855 (Intermediate Of M3) diffusion extracellular to periplasm, no gene assigned.
- Sb_Y (Intermediate Of M4) [cytosol] => Sb_Y (Intermediate Of M4) [periplasm]. beta-glucuronidase reaction product export Sb_Y (Intermediate Of M4), periplasmatic, no gene assigned.